# Cardiolipin Biosynthesis CL(20:1(11Z)/20:1(11Z)/20:1(11Z)/22:0) (SMP0099979, PW101002)

Organism: Drosophila melanogaster
Category: Metabolite Pathway / Metabolic

## Description
Cardiolipin (CL) is an important component of the inner mitochondrial membrane where it constitutes about 20% of the total lipid composition. It is essential for the optimal function of numerous enzymes that are involved in mitochondrial energy metabolism (Wikipedia). Cardiolipin biosynthesis occurs mainly in the mitochondria, but there also exists an alternative synthesis route for CDP-diacylglycerol that takes place in the endoplasmic reticulum. This second route may supplement this pathway. All membrane-localized enzymes are coloured dark green in the image. First, dihydroxyacetone phosphate (or glycerone phosphate) from glycolysis is used by the cytosolic enzyme glycerol-3-phosphate dehydrogenase [NAD(+)] to synthesize sn-glycerol 3-phosphate. Second, the mitochondrial outer membrane enzyme glycerol-3-phosphate acyltransferase esterifies an acyl-group to the sn-1 position of sn-glycerol 3-phosphate to form 1-acyl-sn-glycerol 3-phosphate (lysophosphatidic acid or LPA). Third, the enzyme 1-acyl-sn-glycerol-3-phosphate acyltransferase converts LPA into phosphatidic acid (PA or 1,2-diacyl-sn-glycerol 3-phosphate) by esterifying an acyl-group to the sn-2 position of the glycerol backbone. PA is then transferred to the inner mitochondrial membrane to continue cardiolipin synthesis. Fourth, magnesium-dependent phosphatidate cytidylyltransferase catalyzes the conversion of PA into CDP-diacylglycerol. Fifth, CDP-diacylglycerol--glycerol-3-phosphate 3-phosphatidyltransferase synthesizes phosphatidylglycerophosphate (PGP). Sixth, phosphatidylglycerophosphatase and protein-tyrosine phosphatase dephosphorylates PGP to form phosphatidylglycerol (PG). Last, cardiolipin synthase catalyzes the synthesis of cardiolipin by transferring a phosphatidyl group from a second CDP-diacylglycerol to PG. It requires a divalent metal cation cofactor.

## Steps
1. NADH + Dihydroxyacetone phosphate + Hydrogen Ion => NAD + Glycerol 3-phosphate; catalyst: Glycerol-3-phosphate dehydrogenase [NAD(+)], cytoplasmic (Gpdh)
2. Gondoyl-CoA + Glycerol 3-phosphate => Coenzyme A + LPA(20:1(11Z)/0:0); catalyst: BcDNA.GH07066 (mino)
3. Gondoyl-CoA + LPA(20:1(11Z)/0:0) => Coenzyme A + PA(20:1(11Z)/20:1(11Z)); catalyst: 1-acyl-sn-glycerol-3-phosphate acyltransferase (Agpat1)
4. Transport: PA(20:1(11Z)/20:1(11Z)) [Mitochondrial Outer Membrane] => PA(20:1(11Z)/20:1(11Z)) [Mitochondrial Inner Membrane]
5. Cytidine triphosphate + PA(20:1(11Z)/20:1(11Z)) => CDP-DG(20:1(11Z)/20:1(11Z)) + Pyrophosphate; catalyst: Phosphatidate cytidylyltransferase (CdsA-RA); EC 2.7.7.41
6. CDP-DG(20:1(11Z)/20:1(11Z)) + Glycerol 3-phosphate => Cytidine monophosphate + PGP(20:1(11Z)/20:1(11Z)); catalyst: CDP-diacylglycerol--glycerol-3-phosphate 3-phosphatidyltransferase (PL D); EC 2.7.8.5
7. Water + PGP(20:1(11Z)/20:1(11Z)) => PG(20:1(11Z)/20:1(11Z)) + Phosphate; catalyst: Phosphatidylglycerophosphatase and protein-tyrosine phosphatase 1 (PTPMT1)
8. CDP-DG(20:1(11Z)/22:0) + PG(20:1(11Z)/20:1(11Z)) => Cytidine monophosphate + CL(20:1(11Z)/20:1(11Z)/20:1(11Z)/22:0); catalyst: Probable cardiolipin synthase (CMP-forming) (CLS)

## Linked pathways
Glycolysis via Dihydroxyacetone phosphate

## Proteins
Phosphatidate cytidylyltransferase (CdsA-RA, B6IDT4); BcDNA.GH07066 (mino, Q9Y137); 1-acyl-sn-glycerol-3-phosphate acyltransferase (Agpat1, Q9VYJ4); Glycerol-3-phosphate dehydrogenase [NAD(+)], cytoplasmic (Gpdh, Q9VML0); CDP-diacylglycerol--glycerol-3-phosphate 3-phosphatidyltransferase (PL D, Q9VE36); Phosphatidylglycerophosphatase and protein-tyrosine phosphatase 1 (PTPMT1, Q9VCI6); Probable cardiolipin synthase (CMP-forming) (CLS, Q9VBN4)

## Metabolites
CDP-DG(20:1(11Z)/20:1(11Z)); CDP-DG(20:1(11Z)/22:0); CL(20:1(11Z)/20:1(11Z)/20:1(11Z)/22:0); Coenzyme A; Cytidine monophosphate; Cytidine triphosphate; Dihydroxyacetone phosphate; Glycerol 3-phosphate; Gondoyl-CoA; Hydrogen Ion; LPA(20:1(11Z)/0:0); NAD; NADH; PA(20:1(11Z)/20:1(11Z)); PG(20:1(11Z)/20:1(11Z)); PGP(20:1(11Z)/20:1(11Z)); Phosphate; Pyrophosphate; Water

## References
PMID 21676256, PMID 22409430, PMID 21985965, PMID 10731132, PMID 12537568, PMID 12537572